AGORA2 Staphylococcus epidermidis NIH05005: Nucleotide interconversion
Organism: Staphylococcus epidermidis NIH05005
69 reactions and 51 genes.

- 2,3-cyclic UMP(1-) + H2O => 3-UMP(2-) + H+ in the cytosol. 2,3-Cyclic UMP 3-nucleotidohydrolase (EC 3.1.4.16), encoded by HMPREF9974_RS06160 or HMPREF9974_RS10930. MetaNetX MNXR34.
- 2,3-Cyclic CMP + H2O => 3-cmp + H+ in the cytosol. 2,3-Cyclic CMP 3-nucleotidohydrolase (EC 3.1.4.16), encoded by HMPREF9974_RS06160 or HMPREF9974_RS10930. MetaNetX MNXR35.
- 2,3-Cyclic AMP + H2O => 3-AMP(2-) + H+ in the cytosol. 2,3-Cyclic AMP 3-nucleotidohydrolase (EC 3.1.4.16), encoded by HMPREF9974_RS10930 or HMPREF9974_RS06160. MetaNetX MNXR36.
- 2,3-Cyclic GMP + H2O => 3-GMP + H+ in the cytosol. 2,3-Cyclic GMP 3-nucleotidohydrolase (EC 3.1.4.16), encoded by HMPREF9974_RS06160 or HMPREF9974_RS10930. MetaNetX MNXR37.
- AMP + ATP <=> 2 ADP in the cytosol. Adenylate Kinase (EC 2.7.4.3), encoded by 979220.3.1287_17.peg. Rhea 12976; KEGG R00127; MetaNetX MNXR95450.
- AMP + triphosphate(5-) <=> ADP + Diphosphate in the cytosol. adenylate kinase (Inorganic triphosphate) (EC 2.7.4.3), encoded by WP_002477634.1 or HMPREF9974_RS05425. MetaNetX MNXR480.
- AMP + GTP <=> ADP + GDP in the cytosol. Adentylate Kinase (GTP) (EC 2.7.4.10, 2.7.4.4), encoded by 979220.3.1287_17.peg. MetaNetX MNXR95452.
- ATP => 3,5-cyclic AMP(1-) + Diphosphate in the cytosol. Adenylate Cyclase (EC 4.6.1.1), encoded by (HMPREF9974_RS11050 or EQW00_RS09200 [WP_002456102.1]) or (EQW00_RS09200 [WP_002456102.1] or HMPREF9974_RS11050). Rhea 15392; KEGG R00089; MetaNetX MNXR95444.
- Adenosine + ATP => ADP + AMP + H+ in the cytosol. Adenosine Kinase (EC 2.7.1.20, 2.7.1.74), encoded by WP_001830774.1 or HMPREF9974_RS08160. Rhea 20827; KEGG R00185; MetaNetX MNXR95456.
- ADPribose + H2O => AMP + 2 H+ + alpha-D-Ribose 5-phosphate in the cytosol. ADPribose Diphosphatase (EC 3.6.1.13), encoded by EQW00_RS06765 [WP_001831173.1] or HMPREF9974_RS09025. MetaNetX MNXR95480.
- H2O + adenosine 3,5-bismonophosphate(4-) => AMP + phosphate in the cytosol. 3, 5-Bisphosphate Nucleotidase (EC 3.1.3.7, 3.1.3.97), no gene assigned. Rhea 10043; KEGG R00188; MetaNetX MNXR96321.
- ATP + Cytidine => ADP + CMP + H+ in the cytosol. ATPcytidine 5-Phosphotransferase (EC 2.7.1.213, 2.7.1.48), encoded by HMPREF9974_RS08495 or udk [WP_001830824.1]. Rhea 24677; KEGG R00513; MetaNetX MNXR97041.
- Cytidine + GTP => CMP + GDP + H+ in the cytosol. cytidine kinase (GTP) (EC 2.7.1.213, 2.7.1.48), encoded by HMPREF9974_RS08495 or udk [WP_001830824.1]. Rhea 28165; KEGG R00517; MetaNetX MNXR97042.
- ATP + CMP <=> ADP + CDP in the cytosol. Cytidylate Kinase (CMP) (EC 2.7.4.14, 2.7.4.25), encoded by WP_002468385.1 or HMPREF9974_RS09105. Rhea 11603; KEGG R00512; MetaNetX MNXR97047.
- AMP + CTP <=> ADP + CDP in the cytosol. adenylate kinase (CTP), encoded by 979220.3.1287_17.peg.
- ATP + CDP <=> ADP + CTP in the cytosol. Nucleoside-Diphosphate Kinase (ATP:CDP) (EC 2.7.4.6), encoded by HMPREF9974_RS09145 or ndk [WP_001831235.1]. Rhea 25240; KEGG R00570; MetaNetX MNXR101936.
- CTP + Reduced thioredoxin => dCTP + H2O + Oxidized thioredoxin in the cytosol. ribonucleoside-triphosphate reductase (CTP) (EC 1.17.4.2), encoded by HMPREF9974_RS06530. KEGG R02022; MetaNetX MNXR104076.
- AMP + dCTP <=> ADP + dCDP in the cytosol. adenylate kinase (dCTP), encoded by 979220.3.1287_17.peg.
- ATP + dCMP <=> ADP + dCDP in the cytosol. Cytidylate Kinase (dCMP) (EC 2.7.4.13, 2.7.4.14, 2.7.4.25), encoded by WP_002468385.1 or HMPREF9974_RS09105. Rhea 25097; KEGG R01665; MetaNetX MNXR97053.
- ATP + dCDP <=> ADP + dCTP in the cytosol. Nucleoside-Diphosphate Kinase (ATP:dCDP) (EC 2.7.4.6), encoded by HMPREF9974_RS09145 or ndk [WP_001831235.1]. Rhea 27681; KEGG R02326; MetaNetX MNXR101939.
- CDP + Reduced thioredoxin => dCDP + H2O + Oxidized thioredoxin in the cytosol. Ribonucleoside-Diphosphate Reductase (CDP) (EC 1.17.4.1), encoded by HMPREF9974_RS10560 and HMPREF9974_RS10550 and HMPREF9974_RS10555. KEGG R02024; MetaNetX MNXR104064.
- ATP + 2-deoxyadenosine => ADP + dAMP(2-) + H+ in the cytosol. Deoxyadenosine Kinase (EC 2.7.1.145, 2.7.1.74, 2.7.1.76), encoded by (HMPREF9974_RS09795 or HMPREF9974_RS09800 or EQW00_RS11005 [WP_001832278.1]) and (HMPREF9974_RS09795 or HMPREF9974_RS09800). Rhea 23455; KEGG R02089; MetaNetX MNXR97079.
- ATP + dAMP(2-) <=> ADP + dADP in the cytosol. ATP:AMP Phosphotransferase Ec:2.7.4.11, encoded by WP_002477634.1 or HMPREF9974_RS05425. MetaNetX MNXR68634.
- AMP + dATP <=> ADP + dADP in the cytosol. adenylate kinase (dATP), encoded by 979220.3.1287_17.peg.
- dATP + GMP <=> dADP + GDP in the cytosol. guanylate kinase (GMPdATP) (EC 2.7.4.8), encoded by HMPREF9974_RS07315 or gmk [WP_001830096.1]. MetaNetX MNXR69139.
- ATP + dADP <=> ADP + dATP in the cytosol. Nucleoside-Diphosphate Kinase (ATP:dADP) (EC 2.7.4.6), encoded by HMPREF9974_RS09145 or ndk [WP_001831235.1]. Rhea 27677; KEGG R01137; MetaNetX MNXR101940.
- ATP + Deoxyuridine => ADP + dUMP + H+ in the cytosol. Deoxyuridine Kinase (ATP:Deoxyuridine) (EC 2.7.1.145, 2.7.1.21), encoded by (HMPREF9974_RS02855 or EQW00_RS04115 [WP_002457127.1]) or cysC [WP_002438013.1]. Rhea 28209; KEGG R02099; MetaNetX MNXR97817.
- dUMP + 5,10-Methylenetetrahydrofolate => 7,8-Dihydrofolate + dTMP in the cytosol. Thymidylate Synthase (EC 2.1.1.45), encoded by 979220.3.2279_20.peg or 979220.3.300_20.peg. KEGG R02101; MetaNetX MNXR104889.
- ATP + dTMP => ADP + dTDP in the cytosol. DTMP Kinase (EC 2.7.4.12, 2.7.4.13, 2.7.4.9), encoded by HMPREF9974_RS01180 or tmk [WP_001832211.1]. Rhea 13520; KEGG R02094; MetaNetX MNXR97804.
- AMP + dTTP <=> ADP + dTDP in the cytosol. adenylate kinase (dTTP), encoded by 979220.3.1287_17.peg.
- ATP + dTDP <=> ADP + dTTP in the cytosol. Nucleoside-Diphosphate Kinase (ATP:dTDP) (EC 2.7.4.6), encoded by HMPREF9974_RS09145 or ndk [WP_001831235.1]. Rhea 27685; KEGG R02093; MetaNetX MNXR101937.
- ATP + dUMP <=> ADP + dUDP in the cytosol. ATP:dUMP Phosphotransferase (EC 3.2.1.18), encoded by gmk [WP_001830096.1] or HMPREF9974_RS07315. MetaNetX MNXR70065.
- AMP + dUTP <=> ADP + dUDP in the cytosol. adenylate kinase (dUTP), encoded by 979220.3.1287_17.peg.
- ATP + dUDP <=> ADP + dUTP in the cytosol. Nucleoside-Diphosphate Kinase (ATP:dUDP) (EC 2.7.4.6), encoded by HMPREF9974_RS09145 or ndk [WP_001831235.1]. Rhea 28585; KEGG R02331; MetaNetX MNXR101938.
- Deoxyuridine + phosphate <=> 2-Deoxy-D-ribose 1-phosphate + uracil in the cytosol. Deoxyuridine Phosphorylase (EC 2.4.2.1, 2.4.2.2, 2.4.2.3, 2.4.2.4), encoded by HMPREF9974_RS02760 or (WP_002487880.1 or HMPREF9974_RS02770) or deoD [WP_001829961.1]. Rhea 22827; KEGG R02484; MetaNetX MNXR97818.
- Guanosine + H2O => Guanine + D-ribose in the cytosol. Guanosine ribohydrolase (EC 3.2.2.1), encoded by HMPREF9974_RS10210. MetaNetX MNXR69180.
- H2O + Inosine => Hypoxanthine + D-ribose in the cytosol. Inosine hydrolase (EC 3.2.2.8), encoded by HMPREF9974_RS10210 or mutM [WP_001830823.1]. MetaNetX MNXR69281.
- ATP + GDP <=> ADP + GTP in the cytosol. Nucleoside-Diphosphate Kinase (ATP:GDP) (EC 2.7.4.6), encoded by HMPREF9974_RS09145 or ndk [WP_001831235.1]. Rhea 27689; KEGG R00330; MetaNetX MNXR96119.
- ATP + dIDP <=> ADP + dITP(4-) in the cytosol. Nucleoside-Diphosphate Kinase (ATP:DIDP) (EC 2.7.4.6), encoded by ndk [WP_001831235.1]. Rhea 30942; KEGG R03530; MetaNetX MNXR101934.
- ATP + UDP <=> ADP + UTP in the cytosol. Nucleoside-Diphosphate Kinase (ATP:UDP) (EC 2.7.4.6), encoded by 979220.3.517_16.peg. Rhea 25101; KEGG R00156; MetaNetX MNXR101935.
- ATP + Ammonium + UTP => ADP + CTP + 2 H+ + phosphate in the cytosol. CTP Synthase (NH3) (EC 6.3.4.2), encoded by HMPREF9974_RS02820 or (HMPREF9974_RS01115 or WP_002456951.1). Rhea 16600; KEGG R00571; MetaNetX MNXR96944.
- Cytidine + UTP => CMP + H+ + UDP in the cytosol. UTPcytidine 5-phosphotransferase (EC 2.7.1.48), encoded by HMPREF9974_RS08495 or udk [WP_001830824.1]. MetaNetX MNXR73672.
- Reduced thioredoxin + UTP => dUTP + H2O + Oxidized thioredoxin in the cytosol. ribonucleoside-triphosphate reductase (UTP) (EC 1.17.4.2), encoded by HMPREF9974_RS06530. KEGG R02023; MetaNetX MNXR104079.
- AMP + UTP <=> ADP + UDP in the cytosol. Uridine triphosphate:AMP phosphotransferase (EC 2.7.4.10), encoded by 979220.3.1287_17.peg. MetaNetX MNXR73615.
- ATP + Nucleoside phosphate <=> ADP + Nucleoside diphosphate in the cytosol. ATP:nucleoside-phosphate phosphotransferase, encoded by gmk [WP_001830096.1] or HMPREF9974_RS07315.
- Adenosine + phosphate <=> Adenine + alpha-D-Ribose 1-phosphate in the cytosol. Purine-Nucleoside Phosphorylase (Adenosine) (EC 2.4.2.1), encoded by HMPREF9974_RS02760 or deoD [WP_001829961.1]. Rhea 27645; KEGG R01561; MetaNetX MNXR103343.
- phosphate + xanthosine <=> alpha-D-Ribose 1-phosphate + Xanthine in the cytosol. Purine-Nucleoside Phosphorylase (Xanthosine) (EC 2.4.2.-, 2.4.2.1), encoded by HMPREF9974_RS02760 or deoD [WP_001829961.1]. Rhea 27641; KEGG R02297; MetaNetX MNXR103349.
- ADP + Reduced thioredoxin => dADP + H2O + Oxidized thioredoxin in the cytosol. Ribonucleoside-Diphosphate Reductase (ADP) (EC 1.17.4.1), encoded by HMPREF9974_RS10555 and HMPREF9974_RS10560 and HMPREF9974_RS10550. KEGG R02017; MetaNetX MNXR104060.
- GDP + Reduced thioredoxin => dGDP + H2O + Oxidized thioredoxin in the cytosol. Ribonucleoside-Diphosphate Reductase (GDP) (EC 1.17.4.1), encoded by HMPREF9974_RS10560 and HMPREF9974_RS10550 and HMPREF9974_RS10555. KEGG R02019; MetaNetX MNXR104062.
- AMP + dGTP <=> ADP + dGDP in the cytosol. adenylate kinase (dGTP), encoded by 979220.3.1287_17.peg.
- ATP + dGMP <=> ADP + dGDP in the cytosol. Deoxyguanylate Kinase (dGMP:ATP) (EC 2.7.4.12, 2.7.4.13, 2.7.4.8), encoded by (HMPREF9974_RS07315 or gmk [WP_001830096.1]) or (gmk [WP_001830096.1] or HMPREF9974_RS07315). Rhea 12700; KEGG R02090; MetaNetX MNXR97320.
- ATP + dGDP <=> ADP + dGTP in the cytosol. Nucleoside-Diphosphate Kinase (ATP:dGDP) (EC 2.7.4.6), encoded by HMPREF9974_RS09145 or ndk [WP_001831235.1]. Rhea 27693; KEGG R01857; MetaNetX MNXR96118.
- Reduced thioredoxin + UDP => dUDP + H2O + Oxidized thioredoxin in the cytosol. Ribonucleoside-Diphosphate Reductase (UDP) (EC 1.17.4.1), encoded by HMPREF9974_RS10555 and HMPREF9974_RS10550 and HMPREF9974_RS10560. KEGG R02018; MetaNetX MNXR104066.
- ATP + Reduced thioredoxin => dATP + H2O + Oxidized thioredoxin in the cytosol. ribonucleoside-triphosphate reductase (ATP) (EC 1.17.4.2), encoded by HMPREF9974_RS06530. KEGG R02014; MetaNetX MNXR104070.
- GTP + Reduced thioredoxin => dGTP + H2O + Oxidized thioredoxin in the cytosol. ribonucleoside-triphosphate reductase (GTP) (EC 1.17.4.2), encoded by HMPREF9974_RS06530. KEGG R02020; MetaNetX MNXR104073.
- ATP + H+ + sulfate => 5-adenylyl sulfate(2-) + Diphosphate in the cytosol. Sulfate Adenylyltransferase (EC 2.7.7.4), encoded by 979220.3.1568_4.peg or 979220.3.1570_11.peg. KEGG R00529; MetaNetX MNXR104240.
- 5-adenylyl sulfate(2-) + ATP => ADP + H+ + Phosphoadenosine phosphosulfate in the cytosol. Adenylyl-Sulfate Kinase (EC 2.7.1.25), encoded by 979220.3.1057.peg. Rhea 24155; KEGG R00509; MetaNetX MNXR95159.
- ATP + Thymidine => ADP + dTMP + H+ in the cytosol. Thymidine Kinase (ATP:Thymidine) (EC 2.7.1.145, 2.7.1.21), encoded by (EQW00_RS04115 [WP_002457127.1] or HMPREF9974_RS02855) or cysC [WP_002438013.1]. KEGG R01567; MetaNetX MNXR104885.
- ATP + UMP <=> ADP + UDP in the cytosol. UMP Kinase (EC 2.7.4.14, 2.7.4.22, 2.7.4.4), encoded by (WP_002477634.1 or HMPREF9974_RS05425) or (gmk [WP_001830096.1] or HMPREF9974_RS07315). KEGG R00158; MetaNetX MNXR105118.
- ATP + Deoxyguanosine => ADP + dGMP + H+ in the cytosol. ATP:Deoxyguanosine 5-Phosphotransferase (EC 2.7.1.113), encoded by ((HMPREF9974_RS09795 or HMPREF9974_RS09800) and (HMPREF9974_RS09800 or EQW00_RS11005 [WP_001832278.1] or HMPREF9974_RS09795)) or (EQW00_RS11005 [WP_001832278.1] or HMPREF9974_RS09800 or HMPREF9974_RS09795). MetaNetX MNXR1527.
- Guanosine + H2O + H+ <=> Ammonium + xanthosine in the cytosol. Guanosine Aminohydrolase (EC 3.5.4.15), encoded by HMPREF9974_RS06115. KEGG R02145; MetaNetX MNXR105466.
- H2O + xanthosine => D-ribose + Xanthine in the cytosol. Xanthosine hydrolase (EC 3.2.2.8), encoded by HMPREF9974_RS10210. MetaNetX MNXR70077.
- L-aspartate + GTP + IMP => N6-(1,2-Dicarboxyethyl)-AMP + GDP + 2 H+ + phosphate in the cytosol. Adenylosuccinate Synthase (EC 6.3.4.4), encoded by 979220.3.1959.peg. Rhea 15756; KEGG R01135; MetaNetX MNXR95495.
- Cytidine + ITP(3-) => CMP + H+ + IDP(3-) in the cytosol. ITPcytidine 5-phosphotransferase (EC 2.7.4.14), encoded by WP_002468385.1 or HMPREF9974_RS09105. MetaNetX MNXR73711.
- ATP + IDP(3-) <=> ADP + ITP(3-) in the cytosol. Nucleoside-Diphosphate Kinase (ATP:IDP) (EC 2.7.4.6), encoded by HMPREF9974_RS09145 or ndk [WP_001831235.1]. Rhea 30350; KEGG R00722; MetaNetX MNXR101941.
- ATP + GMP <=> ADP + GDP in the cytosol. Guanylate Kinase (GMP:ATP) (EC 2.7.4.8), encoded by (HMPREF9974_RS07315 or gmk [WP_001830096.1]) or (HMPREF9974_RS07315 or gmk [WP_001830096.1]). Rhea 20783; KEGG R00332; MetaNetX MNXR100144.
- GMP + 2 H+ + NADPH => IMP + NADP+ + Ammonium in the cytosol. GMP Reductase (EC 1.7.1.7), encoded by 979220.3.764.peg. Rhea 17188; KEGG R01134; MetaNetX MNXR100382.
- H2O + IMP + NAD+ => H+ + NADH + Xanthosine 5-phosphate in the cytosol. IMP Dehydrogenase (EC 1.1.1.205), encoded by 979220.3.1430_19.peg. Rhea 11711; KEGG R01130; MetaNetX MNXR100830.
- ATP + L-glutamine + H2O + Xanthosine 5-phosphate => AMP + L-glutamate + GMP + 2 H+ + Diphosphate in the cytosol. GMP Synthase (EC 6.3.5.2), encoded by 979220.3.1431_17.peg. Rhea 11683; KEGG R01231; MetaNetX MNXR100384.

Genes: HMPREF9974_RS06160, HMPREF9974_RS10930, 979220.3.1287_17.peg, WP_002477634.1, HMPREF9974_RS05425, HMPREF9974_RS11050, EQW00_RS09200, WP_001830774.1, HMPREF9974_RS08160, EQW00_RS06765, HMPREF9974_RS09025, 979220.3.1057.peg, 979220.3.1959.peg, HMPREF9974_RS02820, HMPREF9974_RS01115, WP_002456951.1, HMPREF9974_RS08495, udk, WP_002468385.1, HMPREF9974_RS09105, HMPREF9974_RS09795, HMPREF9974_RS09800, EQW00_RS11005, HMPREF9974_RS07315, gmk, HMPREF9974_RS01180, tmk, HMPREF9974_RS02855, EQW00_RS04115, cysC, HMPREF9974_RS02760, WP_002487880.1, HMPREF9974_RS02770, deoD, 979220.3.764.peg, 979220.3.1431_17.peg, HMPREF9974_RS10210, 979220.3.1430_19.peg, mutM, HMPREF9974_RS09145, ndk, 979220.3.517_16.peg, HMPREF9974_RS10555, HMPREF9974_RS10560, HMPREF9974_RS10550, HMPREF9974_RS06530, 979220.3.1568_4.peg, 979220.3.1570_11.peg, 979220.3.2279_20.peg, 979220.3.300_20.peg, HMPREF9974_RS06115